Shewanella_baltica_S4_bc04__testmultiplegenomes_RAST_fbamodel_SEED_model (TheMEMOLab/SalmonMicrobialGenomeAtlas_SMGA): genome-scale metabolic model of Shewanella baltica
File Shewanella_baltica_S4_bc04__testmultiplegenomes.RAST.fbamodel.sbml in the GitHub repository TheMEMOLab/SalmonMicrobialGenomeAtlas_SMGA.

The model has 1300 reactions, 1262 metabolites and 1243 genes. Metabolites by compartment: cytosol_0 1062, extracellular_0 200.
The model file names no subsystems; reactions are grouped by the subsystem or pathway that their identifiers have in BiGG, VMH, KEGG or MetaCyc, so a group may be only a fragment of its pathway.

Subsystems (reactions, genes):
- Reactions with no subsystem: 302, 330
- Transport: 119, 171
- Exchange and demand reactions: 103, 0
- Purine metabolism: 72, 77
- Pyrimidine metabolism: 68, 48
- Fatty acid biosynthesis: 34, 31
- Arginine and proline metabolism: 27, 52
- Glycine, serine and threonine metabolism: 26, 58
- Porphyrin and chlorophyll metabolism: 25, 30
- Cysteine and methionine metabolism: 21, 34
- Alanine, aspartate and glutamate metabolism: 20, 56
- Valine, leucine and isoleucine degradation: 19, 27
- Phenylalanine, tyrosine and tryptophan biosynthesis: 19, 24
- Pentose phosphate pathway: 18, 22
- Ubiquinone and other terpenoid-quinone biosynthesis: 18, 34
- Glycolysis / Gluconeogenesis: 17, 36
- Lipopolysaccharide biosynthesis: 17, 26
- Histidine metabolism: 15, 19
- Fatty acid elongation: 14, 18
- Nicotinate and nicotinamide metabolism: 14, 22
- Folate biosynthesis: 14, 18
- Pantothenate and CoA biosynthesis: 13, 15
- Fatty Acid Degradation: 12, 21
- Citrate cycle (TCA cycle): 11, 15
- Amino sugar and nucleotide sugar metabolism: 11, 19
- Valine, leucine and isoleucine biosynthesis: 11, 19
- Lysine biosynthesis: 11, 12
- Glyoxylate and dicarboxylate metabolism: 10, 27
- Pyruvate metabolism: 10, 17
- Riboflavin metabolism: 9, 8
- Propanoate metabolism: 9, 22
- Starch and sucrose metabolism: 9, 10
- Vitamin B6 metabolism: 9, 9
- One carbon pool by folate: 9, 10
- Terpenoid backbone biosynthesis: 8, 9
- biotin biosynthesis I: 8, 16
- Peptidoglycan biosynthesis: 7, 12
- Thiamine metabolism: 7, 8
- Phenylalanine metabolism: 6, 25
- Glutathione metabolism: 6, 21
- Biotin metabolism: 6, 8
- Galactose metabolism: 6, 12
- molybdenum cofactor biosynthesis: 6, 9
- Methane metabolism: 5, 4
- Glycerophospholipid metabolism: 5, 8
- Streptomycin biosynthesis: 5, 8
- superpathway of chorismate metabolism: 5, 6
- Glycerolipid metabolism: 4, 13
- Carbon fixation in photosynthetic organisms: 4, 7
- Nitrogen metabolism: 4, 4
- Lysine degradation: 4, 3
- beta-Alanine metabolism: 4, 9
- Sulfur metabolism: 3, 10
- Benzoate degradation: 3, 7
- D-Glutamine and D-glutamate metabolism: 3, 3
- glycerol-3-phosphate to cytochrome bo oxidase electron transfer: 2, 1
- Taurine and hypotaurine metabolism: 2, 6
- Carbon fixation pathways in prokaryotes: 2, 4
- Butanoate metabolism: 2, 13
- Fructose and mannose metabolism: 2, 2
- aerobic respiration I (cytochrome c): 2, 11
- Pentose and glucuronate interconversions: 2, 2
- Inositol phosphate metabolism: 2, 1
- Tyrosine metabolism: 2, 4
- adenosylcobalamin biosynthesis II (aerobic): 2, 2
- D-Alanine metabolism: 2, 2
- Synthesis and degradation of ketone bodies: 2, 4
- long-chain fatty acid activation: 2, 10
- thiazole biosynthesis II (aerobic bacteria): 2, 2
- bis(guanylyl molybdenum cofactor) biosynthesis: 2, 2
- (aminomethyl)phosphonate degradation: 1, 1
- superoxide radicals degradation: 1, 1
- ATP biosynthesis: 1, 9
- superpathway of methylglyoxal degradation: 1, 1
- pentose phosphate pathway (oxidative branch) I: 1, 1
- methanogenesis from H2 and CO2: 1, 1
- Biosynthesis of siderophore group nonribosomal peptides: 1, 2
- S-adenosyl-L-methionine cycle I: 1, 1
- superpathway of (Kdo)2-lipid A biosynthesis: 1, 1
- Ascorbate and aldarate metabolism: 1, 1
- sporopollenin precursors biosynthesis: 1, 2
- Cyanoamino acid metabolism: 1, 4
- L-lysine biosynthesis I: 1, 2
- superpathway of phospholipid biosynthesis I (bacteria): 1, 2
- 2-deoxy-D-glucose 6-phosphate degradation: 1, 1
- rubber biosynthesis: 1, 1
- Lipid A-core biosynthesis (E. coli K-12): 1, 2
- glycerol degradation V: 1, 1
- formaldehyde oxidation II (glutathione-dependent): 1, 1
- heterolactic fermentation: 1, 2
- Geraniol degradation: 1, 2
- Biosynthesis of unsaturated fatty acids: 1, 2
- Tryptophan metabolism: 1, 0
- ophiobolin F biosynthesis: 1, 1
- Selenocompound metabolism: 1, 1
- L-valine degradation I: 1, 2
- Caprolactam degradation: 1, 1
- Aminobenzoate degradation: 1, 5
- superpathway of histidine, purine, and pyrimidine biosynthesis: 1, 1
- 9-decynoate biosynthesis: 1, 5
- superpathway of purine nucleotides de novo biosynthesis II: 1, 1
- thiamine diphosphate biosynthesis I (E. coli): 1, 2
- L-lysine degradation VII: 1, 0
- cytidylyl molybdenum cofactor biosynthesis: 1, 1
- prenylated FMNH2 biosynthesis: 1, 1
- biotin biosynthesis II: 1, 3
- thiazole biosynthesis I (facultative anaerobic bacteria): 1, 2
- guanylyl molybdenum cofactor biosynthesis: 1, 2
- pyruvate fermentation to acetate and lactate I: 1, 4
- bis(tungstenpterin) cofactor biosynthesis: 1, 4
- methylerythritol phosphate pathway I: 1, 1
- lipoate biosynthesis and incorporation III (Bacillus): 1, 1
- pyoverdine I biosynthesis: 1, 1
- glycogen degradation I: 1, 2
- iron reduction and absorption: 1, 0

Biomass reaction GramNegativeBiomass auto biomass: 0.00280616 Ubiquinone-8 + 0.285438 L-Lysine + 0.00280616 Tetrahydrofolate + 0.0148357 dCTP + 0.00280616 ACP + Protein biosynthesis + 35.5403 H2O + 0.219088 L-Glutamate + 0.120677 L-Tyrosine + DNA replication + 0.50987 Glycine + 0.00280616 NAD + 0.00280616 Riboflavin + 0.0172069 TTP + 0.00280616 Putrescine + 0.0148357 dGTP + 0.00280616 Sulfate + 0.00280616 Mg + 0.00280616 Calomide + 0.00280616 Cu2+ + RNA transcription + 0.00280616 5-Methyltetrahydrofolate + 0.00280616 BIOT + 0.00280616 GSH + 0.00280616 FAD + 0.375389 L-Leucine + 0.241799 L-Isoleucine + 0.00280616 Fe2+ + 0.00280616 Siroheme + 0.135407 GTP + 0.184355 L-Proline + 0.00280616 FMN + 0.00280616 UDP-N-acetylglucosamine + 0.427934 L-Alanine + 0.00280616 Co2+ + 0.0311453 Phosphatidylglycerol dioctadecanoyl + 0.00280616 10-Formyltetrahydrofolate + 0.00280616 TPP + 0.0472019 L-Tryptophan + 0.00280616 CoA + 0.0250106 core oligosaccharide lipid A + 0.179456 L-Serine + 0.352233 L-Valine + 0.00280616 Ca2+ + 0.0792636 L-Histidine + 0.219088 L-Glutamine + 0.0311453 Stearoylcardiolipin (B. subtilis) + 0.127801 L-Methionine + 0.154519 L-Phenylalanine + 0.00280616 fe3 + 0.00280616 Menaquinone 8 + 0.00280616 NADP + 0.246697 L-Arginine + 0.0250106 Peptidoglycan polymer (n subunits) + 40.1102 ATP + 0.00280616 Mn2+ + 0.200831 L-Asparagine + 0.00280616 2-Demethylmenaquinone 8 + 0.00280616 Zn2+ + 0.00280616 S-Adenosyl-L-methionine + 0.0250106 Bactoprenyl diphosphate + 0.00280616 K+ + 0.00280616 Spermidine + 0.0761465 L-Cysteine + 0.200831 L-Aspartate + 0.00280616 Heme + 0.0841036 CTP + 0.0908319 UTP + 0.00280616 Cl- + 0.0172069 dATP + 0.0311453 phosphatidylethanolamine dioctadecanoyl + 0.00280616 Pyridoxal phosphate + 0.211073 L-Threonine => Biomass + 40 ADP + 0.0250106 Peptidoglycan polymer (n-1 subunits) + 39.9972 Phosphate + 0.00280616 apo-ACP + 40 H+ + 0.00280616 Cobinamide + 0.484603 PPi + 0.00280616 Dimethylbenzimidazole